blankName (JBiaggi/GECKO): Amino sugar and nucleotide sugar metabolism
Organism: Yarrowia lipolytica CLIB122
22 reactions and 16 genes.

1. ATP:D-glucosamine 6-phosphotransferase
   ATP + D-glucosamine + 0.0137102 prot_Q6CDL9 → H+_p+1 + ADP + alpha-D-glucosamine 6-phosphate  (cytoplasm)
   Genes: YALI0B22924g

2. UDP-N-acetylglucosamine diphosphorylase
   H+_p+1 + UTP + N-acetyl-alpha-D-glucosamine 1-phosphate + 0.761001 prot_Q6C776 → diphosphate + UDP-N-acetyl-alpha-D-glucosamine  (cytoplasm)
   Genes: YALI0E03146g

3. UDP-N-acetylglucosamine diphosphorylase (reversible)
   diphosphate + UDP-N-acetyl-alpha-D-glucosamine + 0.955868 prot_Q6C776 → H+_p+1 + UTP + N-acetyl-alpha-D-glucosamine 1-phosphate  (cytoplasm)
   Genes: YALI0E03146g

4. N-acetylglucosamine-6-phosphate synthase (reversible)
   H+_p+1 + CoA + N-acetyl-D-glucosamine 6-phosphate + 14.1654 prot_Q6C8F2 → alpha-D-glucosamine 6-phosphate + acetyl-CoA  (cytoplasm)
   Genes: YALI0D20152g

5. glucosamine-6-phosphate deaminase
   H2O + alpha-D-glucosamine 6-phosphate + 0.834667 prot_standard → D-fructose 6-phosphate + ammonium  (cytoplasm)

6. glutamine-fructose-6-phosphate transaminase
   L-glutamine + D-fructose 6-phosphate + 0.60144 prot_Q6CDT1 → L-glutamate + alpha-D-glucosamine 6-phosphate  (cytoplasm)
   Genes: YALI0B21428g

7. N-acetylglucosamine-6-phosphate synthase
   alpha-D-glucosamine 6-phosphate + acetyl-CoA + 0.138933 prot_Q6C8F2 → H+_p+1 + CoA + N-acetyl-D-glucosamine 6-phosphate  (cytoplasm)
   Genes: YALI0D20152g

8. phosphoacetylglucosamine mutase
   N-acetyl-D-glucosamine 6-phosphate + 1.15451 prot_Q6C454 → N-acetyl-alpha-D-glucosamine 1-phosphate  (cytoplasm)
   Genes: YALI0E29579g

9. phosphoacetylglucosamine mutase (reversible)
   N-acetyl-alpha-D-glucosamine 1-phosphate + 4.00237 prot_Q6C454 → N-acetyl-D-glucosamine 6-phosphate  (cytoplasm)
   Genes: YALI0E29579g

10. N-Acetyl-D-glucosamine-6-phosphate amidohydrolase
   H2O + N-acetyl-D-glucosamine 6-phosphate + 5.45725 prot_F2Z672 → acetate + alpha-D-glucosamine 6-phosphate  (cytoplasm)
   Genes: YALI0B22308g

11. phosphoglucosamine mutase (reversible)
   alpha-D-glucosamine 6-phosphate + 3.53421 prot_Q6C454 → alpha-D-glucosamine 1-phosphate  (cytoplasm)
   Genes: YALI0E29579g

12. phosphoglucosamine mutase
   alpha-D-glucosamine 1-phosphate + 3.67551 prot_Q6C454 → alpha-D-glucosamine 6-phosphate  (cytoplasm)
   Genes: YALI0E29579g

13. N-Acetyl-D-glucosamine-6-phosphate amidohydrolase
   H2O + N-acetyl-D-glucosamine 6-phosphate + 5.88202 prot_Q6C5S9 → acetate + alpha-D-glucosamine 6-phosphate  (cytoplasm)
   Genes: YALI0E15488g

14. N-Acetyl-D-glucosamine-6-phosphate amidohydrolase
   H2O + N-acetyl-D-glucosamine 6-phosphate + 3.35212 prot_Q6C584 → acetate + alpha-D-glucosamine 6-phosphate  (cytoplasm)
   Genes: YALI0E20207g

15. chitin synthase
   UDP-N-acetyl-alpha-D-glucosamine + 5.20386 prot_Q6CEE3 → H+_p+1 + UDP + chitin_H2O(C8H13NO5)n  (cytoplasm)
   Genes: YALI0B16324g

16. chitin deacetylase
   H2O [cytoplasm] + chitin_H2O(C8H13NO5)n [cytoplasm] + 0.0918731 prot_Q6BZU4 [cytoplasm] → H+_p+1 [cytoplasm] + acetate [cytoplasm] + chitosan_H2O(C6H12NO4)n [cell envelope]
   Genes: YALI0F30833g

17. chitin synthase
   UDP-N-acetyl-alpha-D-glucosamine + 13.8319 prot_Q6C7R6 → H+_p+1 + UDP + chitin_H2O(C8H13NO5)n  (cytoplasm)
   Genes: YALI0D25938g

18. chitin synthase
   UDP-N-acetyl-alpha-D-glucosamine + 1.48777 prot_Q6CAF6 → H+_p+1 + UDP + chitin_H2O(C8H13NO5)n  (cytoplasm)
   Genes: YALI0D03179g

19. chitin synthase
   UDP-N-acetyl-alpha-D-glucosamine + 1.52449 prot_Q6CAU0 → H+_p+1 + UDP + chitin_H2O(C8H13NO5)n  (cytoplasm)
   Genes: YALI0C24354g

20. chitin synthase
   UDP-N-acetyl-alpha-D-glucosamine + 36.3523 prot_Q6C6D3 → H+_p+1 + UDP + chitin_H2O(C8H13NO5)n  (cytoplasm)
   Genes: YALI0E10417g

21. chitin synthase
   UDP-N-acetyl-alpha-D-glucosamine + 25.9631 prot_Q6C504 → H+_p+1 + UDP + chitin_H2O(C8H13NO5)n  (cytoplasm)
   Genes: YALI0E22198g

22. chitin synthase
   UDP-N-acetyl-alpha-D-glucosamine + 18.792 prot_Q6C012 → H+_p+1 + UDP + chitin_H2O(C8H13NO5)n  (cytoplasm)
   Genes: YALI0F28655g